Metabolic pathways - Methanofollis formosanus (part 1 of 4)
KEGG pathway mfk01100
Organism: Methanofollis formosanus (Prokaryotes > Archaea > Methanobacteriota > Methanofollis)
Genes are placed on KEGG's reference pathway by orthology. The organism may not use every step.
Only part of this genome's gene assignments is listed here.
Class: Pathway map

[2-Oxocarboxylic acid chain extension, 2-oxoglutarate => 2-oxoadipate => 2-oxopimelate => 2-oxosuberate (module M00608, complete in this genome)]
1. 2-Oxoglutarate + Acetyl-CoA <=> (R)-2-Hydroxybutane-1,2,4-tricarboxylate. Acetyl-CoA + H2O + 2-Oxoglutarate <=> (R)-2-Hydroxybutane-1,2,4-tricarboxylate + CoA (R00271, EC 2.3.3.14). Catalysed by methanogen homocitrate synthase: aksA (E2N92_06115).
2. (R)-2-Hydroxybutane-1,2,4-tricarboxylate <=> (Z)-But-1-ene-1,2,4-tricarboxylate. (R)-2-Hydroxybutane-1,2,4-tricarboxylate <=> (Z)-But-1-ene-1,2,4-tricarboxylate + H2O (R03444, EC 4.2.1.114). Catalysed by methanogen homoaconitase large subunit: E2N92_06110; methanogen homoaconitase small subunit: E2N92_06105.
3. (Z)-But-1-ene-1,2,4-tricarboxylate <=> Homoisocitrate. Homoisocitrate <=> (Z)-But-1-ene-1,2,4-tricarboxylate + H2O (R04371, EC 4.2.1.114). Catalysed by methanogen homoaconitase large subunit: E2N92_06110; methanogen homoaconitase small subunit: E2N92_06105.
  Alternative to steps 2-3: (R)-2-Hydroxybutane-1,2,4-tricarboxylate <=> Homoisocitrate (R09720, EC 4.2.1.114). Catalysed by methanogen homoaconitase large subunit: E2N92_06110; methanogen homoaconitase small subunit: E2N92_06105.
4. Homoisocitrate <=> 2-Oxoadipate. Homoisocitrate + NAD+ <=> 2-Oxoadipate + CO2 + NADH + H+ (R01934, EC 1.1.1.87). Catalysed by methanogen homoisocitrate dehydrogenase: E2N92_06095.
5. 2-Oxoadipate + Acetyl-CoA <=> (R)-(Homo)2-citrate. 2-Oxoadipate + Acetyl-CoA + H2O <=> (R)-(Homo)2-citrate + CoA (R08331, EC 2.3.3.-). Catalysed by methanogen homocitrate synthase: aksA.
6. (R)-(Homo)2-citrate <=> cis-(Homo)2-aconitate. (R)-(Homo)2-citrate <=> cis-(Homo)2-aconitate + H2O (R10392, EC 4.2.1.114). Catalysed by methanogen homoaconitase large subunit: E2N92_06110; methanogen homoaconitase small subunit: E2N92_06105.
7. cis-(Homo)2-aconitate <=> (-)-threo-Iso(homo)2-citrate. cis-(Homo)2-aconitate + H2O <=> (-)-threo-Iso(homo)2-citrate (R10393, EC 4.2.1.114). Catalysed by methanogen homoaconitase large subunit: E2N92_06110; methanogen homoaconitase small subunit: E2N92_06105.
  Alternative to steps 6-7: (R)-(Homo)2-citrate <=> (-)-threo-Iso(homo)2-citrate (R10391, EC 4.2.1.114). Catalysed by methanogen homoaconitase large subunit: E2N92_06110; methanogen homoaconitase small subunit: E2N92_06105.
8. (-)-threo-Iso(homo)2-citrate <=> 2-Oxopimelate. (-)-threo-Iso(homo)2-citrate + NAD+ <=> 2-Oxopimelate + CO2 + NADH + H+ (R08214, EC 1.1.1.-). Catalysed by methanogen homoisocitrate dehydrogenase: E2N92_06095.
9. 2-Oxopimelate + Acetyl-CoA <=> (R)-(Homo)3-citrate. 2-Oxopimelate + Acetyl-CoA + H2O <=> (R)-(Homo)3-citrate + CoA (R08332, EC 2.3.3.-). Catalysed by methanogen homocitrate synthase: aksA.
10. (R)-(Homo)3-citrate <=> cis-(Homo)3-aconitate. (R)-(Homo)3-citrate <=> cis-(Homo)3-aconitate + H2O (R10395, EC 4.2.1.114). Catalysed by methanogen homoaconitase large subunit: E2N92_06110; methanogen homoaconitase small subunit: E2N92_06105.
11. cis-(Homo)3-aconitate <=> (-)-threo-Iso(homo)3-citrate. cis-(Homo)3-aconitate + H2O <=> (-)-threo-Iso(homo)3-citrate (R10396, EC 4.2.1.114). Catalysed by methanogen homoaconitase large subunit: E2N92_06110; methanogen homoaconitase small subunit: E2N92_06105.
  Alternative to steps 10-11: (R)-(Homo)3-citrate <=> (-)-threo-Iso(homo)3-citrate (R10394, EC 4.2.1.114). Catalysed by methanogen homoaconitase large subunit: E2N92_06110; methanogen homoaconitase small subunit: E2N92_06105.
12. (-)-threo-Iso(homo)3-citrate <=> 2-Oxosuberate. (-)-threo-Iso(homo)3-citrate + NAD+ <=> 2-Oxosuberate + CO2 + NADH + H+ (R08215, EC 1.1.1.-). Catalysed by methanogen homoisocitrate dehydrogenase: E2N92_06095.

[Valine/isoleucine biosynthesis, pyruvate => valine / 2-oxobutanoate => isoleucine (module M00019, complete in this genome)]
1. Pyruvate <=> (S)-2-Acetolactate. (S)-2-Acetolactate + CO2 <=> 2 Pyruvate (R00226, EC 2.2.1.6). Catalysed by acetolactate synthase I/II/III large subunit: ilvB (E2N92_00175), E2N92_02185; acetolactate synthase I/III small subunit: ilvN (E2N92_00180).
2. (S)-2-Acetolactate <=> 3-Hydroxy-3-methyl-2-oxobutanoic acid (R05071, EC 1.1.1.86). Catalysed by ketol-acid reductoisomerase: ilvC (E2N92_08375).
3. 3-Hydroxy-3-methyl-2-oxobutanoic acid => (R)-2,3-Dihydroxy-3-methylbutanoate. (R)-2,3-Dihydroxy-3-methylbutanoate + NADP+ <=> 3-Hydroxy-3-methyl-2-oxobutanoic acid + NADPH + H+ (R04440, EC 1.1.1.86). Catalysed by ketol-acid reductoisomerase: ilvC.
  Alternative to steps 2-3: (S)-2-Acetolactate => (R)-2,3-Dihydroxy-3-methylbutanoate. (R)-2,3-Dihydroxy-3-methylbutanoate + NADP+ <=> (S)-2-Acetolactate + NADPH + H+ (R04439, EC 1.1.1.86). Catalysed by ketol-acid reductoisomerase: ilvC.
4. (R)-2,3-Dihydroxy-3-methylbutanoate <=> 3-Methyl-2-oxobutanoic acid. (R)-2,3-Dihydroxy-3-methylbutanoate <=> 3-Methyl-2-oxobutanoic acid + H2O (R04441, EC 4.2.1.9). Catalysed by dihydroxy-acid dehydratase: ilvD (E2N92_02270).
5. 3-Methyl-2-oxobutanoic acid <=> L-Valine. L-Valine + 2-Oxoglutarate <=> 3-Methyl-2-oxobutanoic acid + L-Glutamate (R01214, EC 2.6.1.42). Catalysed by branched-chain amino acid aminotransferase: ilvE (E2N92_04040).
6. New starting compound: 2-Oxobutanoate <=> (S)-2-Aceto-2-hydroxybutanoate. Pyruvate + 2-Oxobutanoate <=> (S)-2-Aceto-2-hydroxybutanoate + CO2 (R08648, EC 2.2.1.6). Catalysed by acetolactate synthase I/II/III large subunit: ilvB, E2N92_02185; acetolactate synthase I/III small subunit: ilvN.
7. (S)-2-Aceto-2-hydroxybutanoate <=> (R)-3-Hydroxy-3-methyl-2-oxopentanoate (R05069, EC 1.1.1.86). Catalysed by ketol-acid reductoisomerase: ilvC.
8. (R)-3-Hydroxy-3-methyl-2-oxopentanoate => (R)-2,3-Dihydroxy-3-methylpentanoate. (R)-2,3-Dihydroxy-3-methylpentanoate + NADP+ <=> (R)-3-Hydroxy-3-methyl-2-oxopentanoate + NADPH + H+ (R05068, EC 1.1.1.86). Catalysed by ketol-acid reductoisomerase: ilvC.
9. (R)-2,3-Dihydroxy-3-methylpentanoate <=> (S)-3-Methyl-2-oxopentanoic acid. (R)-2,3-Dihydroxy-3-methylpentanoate <=> (S)-3-Methyl-2-oxopentanoic acid + H2O (R05070, EC 4.2.1.9). Catalysed by dihydroxy-acid dehydratase: ilvD.
10. (S)-3-Methyl-2-oxopentanoic acid <=> L-Isoleucine. L-Isoleucine + 2-Oxoglutarate <=> (S)-3-Methyl-2-oxopentanoic acid + L-Glutamate (R02199, EC 2.6.1.42). Catalysed by branched-chain amino acid aminotransferase: ilvE.

[Methanogenesis, CO2 => methane (module M00567, complete in this genome)]
1. CO2 <=> Formylmethanofuran. Formylmethanofuran + 2 Oxidized ferredoxin + H2O <=> Methanofuran + 2 Reduced ferredoxin + CO2 + 2 H+ (R03015, EC 1.2.7.12). Catalysed by formylmethanofuran dehydrogenase subunit A: E2N92_02705, E2N92_06195; formylmethanofuran dehydrogenase subunit B: E2N92_02700, E2N92_06190; formylmethanofuran dehydrogenase subunit C: E2N92_02710, E2N92_06200; formylmethanofuran dehydrogenase subunit D: E2N92_02695, E2N92_06185; 4Fe-4S ferredoxin: E2N92_06160; 4Fe-4S ferredoxin: E2N92_06155; formylmethanofuran dehydrogenase subunit E: E2N92_08640.
2. Formylmethanofuran <=> 5-Formyl-5,6,7,8-tetrahydromethanopterin. Formylmethanofuran + 5,6,7,8-Tetrahydromethanopterin <=> Methanofuran + 5-Formyl-5,6,7,8-tetrahydromethanopterin (R03390, EC 2.3.1.101). Catalysed by formylmethanofuran--tetrahydromethanopterin N-formyltransferase: fhcD (E2N92_06150).
3. 5-Formyl-5,6,7,8-tetrahydromethanopterin <=> 5,10-Methenyltetrahydromethanopterin. 5,10-Methenyltetrahydromethanopterin + H2O <=> 5-Formyl-5,6,7,8-tetrahydromethanopterin + H+ (R03464, EC 3.5.4.27). Catalysed by methenyltetrahydromethanopterin cyclohydrolase: mch (E2N92_11075).
4. 5,10-Methenyltetrahydromethanopterin <=> 5,10-Methylenetetrahydromethanopterin. 5,10-Methylenetetrahydromethanopterin + Coenzyme F420 + H+ <=> 5,10-Methenyltetrahydromethanopterin + Reduced coenzyme F420 (R04456, EC 1.5.98.1). Catalysed by methylenetetrahydromethanopterin dehydrogenase: E2N92_06500.
5. 5,10-Methylenetetrahydromethanopterin <=> 5-Methyl-5,6,7,8-tetrahydromethanopterin. 5,10-Methylenetetrahydromethanopterin + Reduced coenzyme F420 <=> 5-Methyl-5,6,7,8-tetrahydromethanopterin + Coenzyme F420 (R04464, EC 1.5.98.2). Catalysed by 5,10-methylenetetrahydromethanopterin reductase: E2N92_06510.
6. 5-Methyl-5,6,7,8-tetrahydromethanopterin + Coenzyme M => 2-(Methylthio)ethanesulfonate. 5-Methyl-5,6,7,8-tetrahydromethanopterin + Coenzyme M + 2 Sodium cation(side 1) <=> 5,6,7,8-Tetrahydromethanopterin + 2-(Methylthio)ethanesulfonate + 2 Sodium cation(side 2) (R04347, EC 7.2.1.4). Catalysed by tetrahydromethanopterin S-methyltransferase subunit A: E2N92_06250, mtrA (E2N92_06260); tetrahydromethanopterin S-methyltransferase subunit B: mtrB (E2N92_06245); tetrahydromethanopterin S-methyltransferase subunit C: E2N92_06240; tetrahydromethanopterin S-methyltransferase subunit D: E2N92_06235; tetrahydromethanopterin S-methyltransferase subunit E: E2N92_06230; tetrahydromethanopterin S-methyltransferase subunit F: E2N92_06255; tetrahydromethanopterin S-methyltransferase subunit H: E2N92_06265.
7. 2-(Methylthio)ethanesulfonate + Coenzyme B <=> Methane + Coenzyme M 7-mercaptoheptanoylthreonine-phosphate heterodisulfide. Coenzyme B + 2-(Methylthio)ethanesulfonate <=> Coenzyme M 7-mercaptoheptanoylthreonine-phosphate heterodisulfide + Methane (R04541, EC 2.8.4.1). Catalysed by methyl-coenzyme M reductase alpha subunit: mcrA (E2N92_03845), mcrA (E2N92_06225); methyl-coenzyme M reductase beta subunit: mcrB (E2N92_03830), mcrB (E2N92_06205); methyl-coenzyme M reductase gamma subunit: mcrG (E2N92_03840), mcrG (E2N92_06220).
8. Coenzyme M 7-mercaptoheptanoylthreonine-phosphate heterodisulfide <=> Coenzyme B + Coenzyme M. Coenzyme B + Coenzyme M + 2 Oxidized ferredoxin <=> Coenzyme M 7-mercaptoheptanoylthreonine-phosphate heterodisulfide + 2 Reduced ferredoxin + 2 H+ (R11931, EC 1.8.7.3). Catalysed by heterodisulfide reductase subunit A2: E2N92_06175, E2N92_10285; heterodisulfide reductase subunit B2: hdrB (E2N92_06170); heterodisulfide reductase subunit C2: hdrC (E2N92_06165). Alternatively: Coenzyme B + Coenzyme M + 2 Coenzyme F420 + 2 Reduced ferredoxin + 2 H+ <=> Coenzyme M 7-mercaptoheptanoylthreonine-phosphate heterodisulfide + 2 Reduced coenzyme F420 + 2 Oxidized ferredoxin (R11928, EC 1.8.98.4). Catalysed by heterodisulfide reductase subunit A2: E2N92_06175, E2N92_10285; heterodisulfide reductase subunit B2: hdrB; heterodisulfide reductase subunit C2: hdrC. Alternatively: Coenzyme B + Coenzyme M + 2 Reduced ferredoxin + 2 H+ <=> Coenzyme M 7-mercaptoheptanoylthreonine-phosphate heterodisulfide + 2 Oxidized ferredoxin + 2 Hydrogen (R11943, EC 1.8.98.5). Catalysed by heterodisulfide reductase subunit A2: E2N92_06175, E2N92_10285; heterodisulfide reductase subunit B2: hdrB; heterodisulfide reductase subunit C2: hdrC; F420-non-reducing hydrogenase large subunit: E2N92_04465; F420-non-reducing hydrogenase iron-sulfur subunit: E2N92_06180; F420-non-reducing hydrogenase small subunit: E2N92_04470. Alternatively: Coenzyme B + Coenzyme M + 2 Reduced ferredoxin + 2 CO2 + 2 H+ <=> Coenzyme M 7-mercaptoheptanoylthreonine-phosphate heterodisulfide + 2 Oxidized ferredoxin + 2 Formate (R11944, EC 1.8.98.6). Catalysed by formate dehydrogenase (coenzyme F420) beta subunit: E2N92_03500; heterodisulfide reductase subunit A2: E2N92_06175, E2N92_10285; heterodisulfide reductase subunit B2: hdrB; heterodisulfide reductase subunit C2: hdrC; F420-non-reducing hydrogenase iron-sulfur subunit: E2N92_06180; formate dehydrogenase (coenzyme F420) alpha subunit: E2N92_03505.

[Lysine biosynthesis, DAP aminotransferase pathway, aspartate => lysine (module M00527, complete in this genome)]
1. L-Aspartate <=> 4-Phospho-L-aspartate. ATP + L-Aspartate <=> ADP + 4-Phospho-L-aspartate (R00480, EC 2.7.2.4). Catalysed by aspartate kinase: E2N92_08995.
2. 4-Phospho-L-aspartate <=> L-Aspartate 4-semialdehyde. L-Aspartate 4-semialdehyde + Orthophosphate + NADP+ <=> 4-Phospho-L-aspartate + NADPH + H+ (R02291, EC 1.2.1.11). Catalysed by aspartate-semialdehyde dehydrogenase: asd (E2N92_02430).
3. L-Aspartate 4-semialdehyde <=> (2S,4S)-4-Hydroxy-2,3,4,5-tetrahydrodipicolinate. L-Aspartate 4-semialdehyde + Pyruvate <=> (2S,4S)-4-Hydroxy-2,3,4,5-tetrahydrodipicolinate + H2O (R10147, EC 4.3.3.7). Catalysed by 4-hydroxy-tetrahydrodipicolinate synthase: E2N92_02415.
4. (2S,4S)-4-Hydroxy-2,3,4,5-tetrahydrodipicolinate <=> 2,3,4,5-Tetrahydrodipicolinate. 2,3,4,5-Tetrahydrodipicolinate + NAD+ + H2O <=> (2S,4S)-4-Hydroxy-2,3,4,5-tetrahydrodipicolinate + NADH + H+ (R04198, EC 1.17.1.8). Catalysed by 4-hydroxy-tetrahydrodipicolinate reductase: E2N92_02420. Alternatively: 2,3,4,5-Tetrahydrodipicolinate + NADP+ + H2O <=> (2S,4S)-4-Hydroxy-2,3,4,5-tetrahydrodipicolinate + NADPH + H+ (R04199, EC 1.17.1.8). Catalysed by 4-hydroxy-tetrahydrodipicolinate reductase: E2N92_02420.
5. 2,3,4,5-Tetrahydrodipicolinate <=> LL-2,6-Diaminoheptanedioate. LL-2,6-Diaminoheptanedioate + 2-Oxoglutarate <=> 2,3,4,5-Tetrahydrodipicolinate + L-Glutamate + H2O (R07613, EC 2.6.1.83). Catalysed by LL-diaminopimelate aminotransferase: E2N92_03295.
6. LL-2,6-Diaminoheptanedioate <=> meso-2,6-Diaminoheptanedioate (R02735, EC 5.1.1.7). Catalysed by diaminopimelate epimerase: E2N92_06785.
7. meso-2,6-Diaminoheptanedioate <=> L-Lysine. meso-2,6-Diaminoheptanedioate <=> L-Lysine + CO2 (R00451, EC 4.1.1.20). Catalysed by diaminopimelate decarboxylase: lysA (E2N92_03300).

[C5 isoprenoid biosynthesis, mevalonate pathway, archaea (module M00849, complete in this genome)]
1. Acetyl-CoA <=> Acetoacetyl-CoA. 2 Acetyl-CoA <=> CoA + Acetoacetyl-CoA (R00238, EC 2.3.1.9). Catalysed by acetyl-CoA C-acetyltransferase: E2N92_08670.
2. Acetoacetyl-CoA + Acetyl-CoA <=> (S)-3-Hydroxy-3-methylglutaryl-CoA. (S)-3-Hydroxy-3-methylglutaryl-CoA + CoA <=> Acetyl-CoA + H2O + Acetoacetyl-CoA (R01978, EC 2.3.3.10). Catalysed by hydroxymethylglutaryl-CoA synthase: E2N92_08675.
3. (S)-3-Hydroxy-3-methylglutaryl-CoA <=> (R)-Mevalonate. (R)-Mevalonate + CoA + 2 NADP+ <=> (S)-3-Hydroxy-3-methylglutaryl-CoA + 2 NADPH + 2 H+ (R02082, EC 1.1.1.34). Catalysed by hydroxymethylglutaryl-CoA reductase (NADPH): hmgA (E2N92_08655).
4. (R)-Mevalonate <=> (R)-5-Phosphomevalonate. ATP + (R)-Mevalonate <=> ADP + (R)-5-Phosphomevalonate (R02245, EC 2.7.1.36). Catalysed by mevalonate kinase: mvk (E2N92_09765).
5. (R)-5-Phosphomevalonate <=> trans-Anhydromevalonate 5-phosphate. (R)-5-Phosphomevalonate <=> trans-Anhydromevalonate 5-phosphate + H2O (R12894, EC 4.2.1.182). Catalysed by phosphomecalonate degydratase small subunit: E2N92_00350; phosphomecalonate degydratase large subunit: E2N92_06910.
6. trans-Anhydromevalonate 5-phosphate <=> Isopentenyl phosphate. trans-Anhydromevalonate 5-phosphate <=> Isopentenyl phosphate + CO2 (R12895, EC 4.1.1.126). Catalysed by flavin prenyltransferase: E2N92_06900; anhydromevalonate phosphate decarboxylase: E2N92_06905.
7. From the product of step 3: (R)-Mevalonate <=> (R)-Mevalonate 3-phosphate. Reaction R10779.
8. (R)-Mevalonate 3-phosphate <=> (R)-Mevalonate 3,5-bisphosphate. Reaction R10780.
9. (R)-Mevalonate 3,5-bisphosphate <=> Isopentenyl phosphate. Reaction R10781.
10. Isopentenyl phosphate <=> Isopentenyl diphosphate. ATP + Isopentenyl phosphate <=> ADP + Isopentenyl diphosphate (R10093, EC 2.7.4.26). Catalysed by isopentenyl phosphate kinase: E2N92_09760.
11. Isopentenyl diphosphate <=> Dimethylallyl diphosphate (R01123, EC 5.3.3.2). Catalysed by isopentenyl-diphosphate Delta-isomerase: E2N92_09755.

[Incomplete reductive citrate cycle, acetyl-CoA => oxoglutarate (module M00620, complete in this genome)]
1. Acetyl-CoA <=> Pyruvate. 2 Reduced ferredoxin + Acetyl-CoA + CO2 + 2 H+ <=> 2 Oxidized ferredoxin + Pyruvate + CoA (R01196, EC 1.2.7.1, 1.2.7.11). Catalysed by pyruvate ferredoxin oxidoreductase alpha subunit: porA (E2N92_07465), porA (E2N92_11120); pyruvate ferredoxin oxidoreductase beta subunit: E2N92_07460, E2N92_11125; pyruvate ferredoxin oxidoreductase delta subunit: E2N92_07475, E2N92_11115; pyruvate ferredoxin oxidoreductase gamma subunit: E2N92_11110; 2-oxoglutarate/2-oxoacid ferredoxin oxidoreductase subunit alpha: E2N92_04660, E2N92_12000; 2-oxoglutarate/2-oxoacid ferredoxin oxidoreductase subunit beta: E2N92_04665, E2N92_11995; 2-oxoisovalerate/pyruvate ferredoxin oxidoreductase gamma subunit: E2N92_07470.
2. Pyruvate <=> Oxaloacetate. ATP + Pyruvate + HCO3- <=> ADP + Orthophosphate + Oxaloacetate (R00344, EC 6.4.1.1). Catalysed by pyruvate carboxylase subunit A: E2N92_01745; pyruvate carboxylase subunit B: oadA (E2N92_01750).
3. Oxaloacetate <=> (S)-Malate. (S)-Malate + NAD+ <=> Oxaloacetate + NADH + H+ (R00342, EC 1.1.1.37). Catalysed by malate dehydrogenase: E2N92_08225, E2N92_11725.
4. (S)-Malate <=> Fumarate. (S)-Malate <=> Fumarate + H2O (R01082, EC 4.2.1.2). Catalysed by fumarate hydratase subunit alpha: E2N92_12015; fumarate hydratase subunit beta: E2N92_12010.
5. Fumarate <=> Succinate. Fumarate + Coenzyme M + Coenzyme B <=> Succinate + Coenzyme M 7-mercaptoheptanoylthreonine-phosphate heterodisulfide (R10660, EC 1.3.4.1). Catalysed by fumarate reductase (CoM/CoB) subunit A: E2N92_08990; fumarate reductase (CoM/CoB) subunit B: E2N92_08985.
6. Succinate <=> Succinyl-CoA. ATP + Succinate + CoA <=> ADP + Orthophosphate + Succinyl-CoA (R00405, EC 6.2.1.5). Catalysed by succinyl-CoA synthetase alpha subunit: sucD (E2N92_11980); succinyl-CoA synthetase beta subunit: sucC (E2N92_11985).
7. Succinyl-CoA <=> 2-Oxoglutarate. 2 Reduced ferredoxin + Succinyl-CoA + CO2 + 2 H+ <=> 2 Oxidized ferredoxin + 2-Oxoglutarate + CoA (R01197, EC 1.2.7.11, 1.2.7.3). Catalysed by 2-oxoglutarate/2-oxoacid ferredoxin oxidoreductase subunit alpha: E2N92_04660, E2N92_12000; 2-oxoglutarate/2-oxoacid ferredoxin oxidoreductase subunit beta: E2N92_04665, E2N92_11995; 2-oxoglutarate ferredoxin oxidoreductase subunit delta: E2N92_12005; 2-oxoglutarate ferredoxin oxidoreductase subunit gamma: E2N92_11990.

[F420 biosynthesis, archaea (module M00378, complete in this genome)]
1. 5-Amino-6-(1-D-ribitylamino)uracil <=> 5-Amino-5-(4-hydroxybenzyl)-6-(D-ribitylimino)-5,6-dihydrouracil. 5-Amino-6-(1-D-ribitylamino)uracil + L-Tyrosine + S-Adenosyl-L-methionine <=> 5-Amino-5-(4-hydroxybenzyl)-6-(D-ribitylimino)-5,6-dihydrouracil + Iminoglycine + L-Methionine + 5'-Deoxyadenosine (R12161, EC 2.5.1.147). Catalysed by 5-amino-6-(D-ribitylamino)uracil---L-tyrosine 4-hydroxyphenyl transferase: cofH (E2N92_07845).
2. 5-Amino-5-(4-hydroxybenzyl)-6-(D-ribitylimino)-5,6-dihydrouracil <=> 7,8-Didemethyl-8-hydroxy-5-deazariboflavin. 5-Amino-5-(4-hydroxybenzyl)-6-(D-ribitylimino)-5,6-dihydrouracil + S-Adenosyl-L-methionine <=> 7,8-Didemethyl-8-hydroxy-5-deazariboflavin + Ammonia + L-Methionine + 5'-Deoxyadenosine (R12162, EC 4.3.1.32). Catalysed by 7,8-didemethyl-8-hydroxy-5-deazariboflavin synthase: cofG (E2N92_09640).
3. New starting compound: (2S)-2-Phospholactate <=> (2S)-Lactyl-2-diphospho-5'-guanosine. (2S)-2-Phospholactate + GTP <=> (2S)-Lactyl-2-diphospho-5'-guanosine + Diphosphate (R09397, EC 2.7.7.68). Catalysed by 2-phospho-L-lactate/phosphoenolpyruvate guanylyltransferase: cofC (E2N92_09645).
4. (2S)-Lactyl-2-diphospho-5'-guanosine + 7,8-Didemethyl-8-hydroxy-5-deazariboflavin <=> Coenzyme F420-0. 7,8-Didemethyl-8-hydroxy-5-deazariboflavin + (2S)-Lactyl-2-diphospho-5'-guanosine <=> Coenzyme F420-0 + GMP (R09398, EC 2.7.8.28). Catalysed by LPPG:FO 2-phospho-L-lactate transferase: E2N92_06890.
5. Coenzyme F420-0 <=> Coenzyme F420-1. Coenzyme F420-0 + GTP + L-Glutamate <=> Coenzyme F420-1 + GDP + Orthophosphate (R09399, EC 6.3.2.31). Catalysed by coenzyme F420-0:L-glutamate ligase / coenzyme F420-1:gamma-L-glutamate ligase: E2N92_02745.
6. Coenzyme F420-1 <=> Coenzyme F420. Coenzyme F420-1 + GTP + L-Glutamate <=> Coenzyme F420 + GDP + Orthophosphate (R09400, EC 6.3.2.34). Catalysed by coenzyme F420-0:L-glutamate ligase / coenzyme F420-1:gamma-L-glutamate ligase: E2N92_02745.

[Pentose bisphosphate pathway (nucleoside degradation), archaea, nucleoside/NMP => 3-PGA/glycerone phosphate (module M00968, complete in this genome)]
1. Uridine <=> alpha-D-Ribose 1-phosphate. Reaction R01876.
2. New starting compound: Guanosine <=> alpha-D-Ribose 1-phosphate. Reaction R02147.
3. alpha-D-Ribose 1-phosphate <=> D-Ribose 1,5-bisphosphate. Reaction R11535 or R13089.
4. New starting compound: AMP <=> D-Ribose 1,5-bisphosphate. AMP + Orthophosphate <=> Adenine + D-Ribose 1,5-bisphosphate (R10836, EC 2.4.2.57). Catalysed by AMP phosphorylase: E2N92_06550.
5. New starting compound: CMP <=> D-Ribose 1,5-bisphosphate. CMP + Orthophosphate <=> Cytosine + D-Ribose 1,5-bisphosphate (R10837, EC 2.4.2.57). Catalysed by AMP phosphorylase: E2N92_06550.
6. New starting compound: UMP <=> D-Ribose 1,5-bisphosphate. UMP + Orthophosphate <=> Uracil + D-Ribose 1,5-bisphosphate (R10838, EC 2.4.2.57). Catalysed by AMP phosphorylase: E2N92_06550.
7. D-Ribose 1,5-bisphosphate <=> D-Ribulose 1,5-bisphosphate (R10555, EC 5.3.1.29). Catalysed by ribose 1,5-bisphosphate isomerase: E2N92_06730.
8. D-Ribulose 1,5-bisphosphate <=> 3-Phospho-D-glycerate. D-Ribulose 1,5-bisphosphate + Oxygen <=> 3-Phospho-D-glycerate + 2-Phosphoglycolate (R03140, EC 4.1.1.39). Catalysed by ribulose-bisphosphate carboxylase large chain: E2N92_06735.
9. From the product of step 7: D-Ribulose 1,5-bisphosphate <=> D-Ribulose 1-phosphate. Reaction R13090.
10. D-Ribulose 1-phosphate <=> Glycerone phosphate. D-Ribulose 1-phosphate <=> Glycerone phosphate + Glycolaldehyde (R12696, EC 4.1.2.17). Catalysed by L-fuculose-phosphate aldolase: E2N92_01835.

[Bacterioruberin biosynthesis, archaea, lycopene => bacterioruberin (module M01041, complete in this genome)]
1. Lycopene <=> Dihydroisopentenyldehydrorhodopin. Dimethylallyl diphosphate + Lycopene + H2O <=> Dihydroisopentenyldehydrorhodopin + Diphosphate (R12285, EC 2.5.1.150). Catalysed by lycopene elongase/hydratase (dihydrobisanhydrobacterioruberin-forming): E2N92_05465.
2. Dihydroisopentenyldehydrorhodopin <=> Isopentenyldehydrorhodopin. Dihydroisopentenyldehydrorhodopin + Acceptor <=> Isopentenyldehydrorhodopin + Reduced acceptor (R12708, EC 1.3.99.37). Catalysed by 1-hydroxy-2-isopentenylcarotenoid 3,4-desaturase: crtI (E2N92_05475).
3. Isopentenyldehydrorhodopin <=> Dihydrobisanhydrobacterioruberin. Dimethylallyl diphosphate + Isopentenyldehydrorhodopin + H2O <=> Dihydrobisanhydrobacterioruberin + Diphosphate (R12286, EC 2.5.1.150). Catalysed by lycopene elongase/hydratase (dihydrobisanhydrobacterioruberin-forming): E2N92_05465.
4. Dihydrobisanhydrobacterioruberin <=> Bisanhydrobacterioruberin. Dihydrobisanhydrobacterioruberin + Acceptor <=> Bisanhydrobacterioruberin + Reduced acceptor (R12709, EC 1.3.99.37). Catalysed by 1-hydroxy-2-isopentenylcarotenoid 3,4-desaturase: crtI.
5. Bisanhydrobacterioruberin <=> Monoanhydrobacterioruberin. Monoanhydrobacterioruberin <=> Bisanhydrobacterioruberin + H2O (R12712, EC 4.2.1.161). Catalysed by bisanhydrobacterioruberin hydratase: E2N92_05460.
6. Monoanhydrobacterioruberin <=> Bacterioruberin. Bacterioruberin <=> Monoanhydrobacterioruberin + H2O (R12711, EC 4.2.1.161). Catalysed by bisanhydrobacterioruberin hydratase: E2N92_05460.

[Ornithine biosynthesis, glutamate => ornithine (module M00028, complete in this genome)]
1. L-Glutamate <=> N-Acetyl-L-glutamate. Acetyl-CoA + L-Glutamate <=> CoA + N-Acetyl-L-glutamate (R00259, EC 2.3.1.1). Catalysed by glutamate N-acetyltransferase / amino-acid N-acetyltransferase: argJ (E2N92_07510).
2. N-Acetyl-L-glutamate <=> N-Acetyl-L-glutamate 5-phosphate. ATP + N-Acetyl-L-glutamate <=> ADP + N-Acetyl-L-glutamate 5-phosphate (R02649, EC 2.7.2.8). Catalysed by acetylglutamate kinase: argB (E2N92_07505).
3. N-Acetyl-L-glutamate 5-phosphate <=> N-Acetyl-L-glutamate 5-semialdehyde. N-Acetyl-L-glutamate 5-semialdehyde + Orthophosphate + NADP+ <=> N-Acetyl-L-glutamate 5-phosphate + NADPH + H+ (R03443, EC 1.2.1.38). Catalysed by N-acetyl-gamma-glutamyl-phosphate reductase: E2N92_07520.
4. N-Acetyl-L-glutamate 5-semialdehyde <=> N-Acetylornithine. N-Acetylornithine + 2-Oxoglutarate <=> N-Acetyl-L-glutamate 5-semialdehyde + L-Glutamate (R02283, EC 2.6.1.11). Catalysed by acetylornithine/N-succinyldiaminopimelate aminotransferase: E2N92_03390.
5. N-Acetylornithine <=> L-Ornithine. N-Acetylornithine + L-Glutamate <=> L-Ornithine + N-Acetyl-L-glutamate (R02282, EC 2.3.1.35). Catalysed by glutamate N-acetyltransferase / amino-acid N-acetyltransferase: argJ.

[Pyrimidine ribonucleotide biosynthesis, UMP => UDP/UTP,CDP/CTP (module M00052, complete in this genome)]
1. UMP <=> UDP. ATP + UMP <=> ADP + UDP (R00158, EC 2.7.4.22). Catalysed by uridylate kinase: pyrH (E2N92_03810).
2. UDP <=> UTP. ATP + UDP <=> ADP + UTP (R00156, EC 2.7.4.6). Catalysed by nucleoside-diphosphate kinase: E2N92_11175.
3. UTP <=> CTP. ATP + UTP + Ammonia <=> ADP + Orthophosphate + CTP (R00571, EC 6.3.4.2). Catalysed by CTP synthase: E2N92_03400. Alternatively: ATP + UTP + L-Glutamine + H2O <=> ADP + Orthophosphate + CTP + L-Glutamate (R00573, EC 6.3.4.2). Catalysed by CTP synthase: E2N92_03400.
4. CTP <=> CDP. ATP + CDP <=> ADP + CTP (R00570, EC 2.7.4.6). Catalysed by nucleoside-diphosphate kinase: E2N92_11175.

[Molybdenum cofactor biosynthesis, GTP => molybdenum cofactor (module M00880, complete in this genome)]
1. GTP <=> (8S)-3',8-Cyclo-7,8-dihydroguanosine 5'-triphosphate. GTP + S-Adenosyl-L-methionine + Reduced acceptor <=> (8S)-3',8-Cyclo-7,8-dihydroguanosine 5'-triphosphate + 5'-Deoxyadenosine + L-Methionine + Acceptor (R09394, EC 4.1.99.22). Catalysed by GTP 3',8-cyclase: moaA (E2N92_02375).
2. (8S)-3',8-Cyclo-7,8-dihydroguanosine 5'-triphosphate <=> Precursor Z. (8S)-3',8-Cyclo-7,8-dihydroguanosine 5'-triphosphate + H2O <=> Precursor Z + Diphosphate (R11372, EC 4.6.1.17). Catalysed by cyclic pyranopterin monophosphate synthase: moaC (E2N92_10350).
3. Precursor Z <=> Molybdopterin. Precursor Z + 2 Thiocarboxy-[sulfur-carrier protein] <=> Molybdopterin + 2 Sulfur-carrier protein (R09395, EC 2.8.1.12). Catalysed by molybdopterin synthase catalytic subunit: E2N92_03750, mobB (E2N92_11500), E2N92_13370.
4. Molybdopterin <=> Adenylated molybdopterin. ATP + Molybdopterin <=> Diphosphate + Adenylated molybdopterin (R09726, EC 2.7.7.75). Catalysed by molybdopterin adenylyltransferase: E2N92_08025.
5. Adenylated molybdopterin <=> Molybdoenzyme molybdenum cofactor. Adenylated molybdopterin + Molybdate <=> Molybdoenzyme molybdenum cofactor + AMP + H2O (R09735, EC 2.10.1.1). Catalysed by molybdopterin molybdotransferase: E2N92_05690, E2N92_05695.

[Thiamine biosynthesis, archaea, AIR (+ NAD+) => TMP/TPP (module M00896, complete in this genome)]
1. Glycine + NAD+ <=> ADP-5-ethyl-4-methylthiazole-2-carboxylate. NAD+ + Glycine + Hydrogen sulfide <=> Nicotinamide + ADP-5-ethyl-4-methylthiazole-2-carboxylate + 3 H2O (R12026, EC 2.4.2.59). Catalysed by sulfide-dependent adenosine diphosphate thiazole synthase: E2N92_07295.
2. ADP-5-ethyl-4-methylthiazole-2-carboxylate <=> 2-(2-Carboxy-4-methylthiazol-5-yl)ethyl phosphate. Reaction R10711.
3. New starting compound: Aminoimidazole ribotide <=> 4-Amino-2-methyl-5-(phosphooxymethyl)pyrimidine. Aminoimidazole ribotide + S-Adenosyl-L-methionine <=> 4-Amino-2-methyl-5-(phosphooxymethyl)pyrimidine + 5'-Deoxyadenosine + L-Methionine + Formate + CO (R03472, EC 4.1.99.17). Catalysed by phosphomethylpyrimidine synthase: thiC (E2N92_01910), thiC (E2N92_07840).
4. 4-Amino-2-methyl-5-(phosphooxymethyl)pyrimidine <=> 4-Amino-5-hydroxymethyl-2-methylpyrimidine diphosphate. ATP + 4-Amino-2-methyl-5-(phosphooxymethyl)pyrimidine <=> ADP + 4-Amino-5-hydroxymethyl-2-methylpyrimidine diphosphate (R04509, EC 2.7.4.7). Catalysed by hydroxymethylpyrimidine/phosphomethylpyrimidine kinase: thiD (E2N92_04130).
5. 4-Amino-5-hydroxymethyl-2-methylpyrimidine diphosphate + 2-(2-Carboxy-4-methylthiazol-5-yl)ethyl phosphate <=> Thiamin monophosphate. 4-Amino-5-hydroxymethyl-2-methylpyrimidine diphosphate + 2-(2-Carboxy-4-methylthiazol-5-yl)ethyl phosphate <=> Thiamin monophosphate + Diphosphate + CO2 (R10712, EC 2.5.1.3). Catalysed by thiamine-phosphate pyrophosphorylase: thiE (E2N92_05515).
6. Thiamin monophosphate <=> Thiamin diphosphate. ATP + Thiamin monophosphate <=> ADP + Thiamin diphosphate (R00617, EC 2.7.4.16). Catalysed by thiamine-monophosphate kinase: thiL (E2N92_09385).

[Adenine ribonucleotide biosynthesis, IMP => ADP,ATP (module M00049, complete in this genome)]
1. IMP <=> N6-(1,2-Dicarboxyethyl)-AMP. GTP + IMP + L-Aspartate <=> GDP + Orthophosphate + N6-(1,2-Dicarboxyethyl)-AMP (R01135, EC 6.3.4.4). Catalysed by adenylosuccinate synthase: E2N92_08000.
2. N6-(1,2-Dicarboxyethyl)-AMP <=> AMP. N6-(1,2-Dicarboxyethyl)-AMP <=> Fumarate + AMP (R01083, EC 4.3.2.2). Catalysed by adenylosuccinate lyase: E2N92_11655.
3. AMP <=> ADP. ATP + AMP <=> 2 ADP (R00127, EC 2.7.4.3). Catalysed by adenylate kinase: E2N92_06370; adenylate kinase: E2N92_03380.
4. ADP <=> ATP. ATP + NDP <=> ADP + Nucleoside triphosphate (R00331, EC 2.7.4.6). Catalysed by nucleoside-diphosphate kinase: E2N92_11175.

[Isoleucine biosynthesis, pyruvate => 2-oxobutanoate (module M00535, complete in this genome)]
1. Pyruvate <=> (R)-2-Methylmalate. Acetyl-CoA + Pyruvate + H2O <=> (R)-2-Methylmalate + CoA (R07399, EC 2.3.3.21). Catalysed by (R)-citramalate synthase: E2N92_00170.
2. (R)-2-Methylmalate <=> 2-Methylmaleate. (R)-2-Methylmalate <=> 2-Methylmaleate + H2O (R03896, EC 4.2.1.35). Catalysed by 3-isopropylmalate/(R)-2-methylmalate dehydratase large subunit: E2N92_03080; 3-isopropylmalate/(R)-2-methylmalate dehydratase small subunit: E2N92_03085.
3. 2-Methylmaleate <=> D-erythro-3-Methylmalate. 2-Methylmaleate + H2O <=> D-erythro-3-Methylmalate (R03898, EC 4.2.1.35). Catalysed by 3-isopropylmalate/(R)-2-methylmalate dehydratase large subunit: E2N92_03080; 3-isopropylmalate/(R)-2-methylmalate dehydratase small subunit: E2N92_03085.
4. D-erythro-3-Methylmalate <=> 2-Oxobutanoate. 2-Oxobutanoate + CO2 + NADH + H+ <=> D-erythro-3-Methylmalate + NAD+ (R00994, EC 1.1.1.85). Catalysed by 3-isopropylmalate dehydrogenase: E2N92_03090.

[Leucine biosynthesis, 2-oxoisovalerate => 2-oxoisocaproate (module M00432, complete in this genome)]
1. 3-Methyl-2-oxobutanoic acid + Acetyl-CoA <=> alpha-Isopropylmalate. alpha-Isopropylmalate + CoA <=> Acetyl-CoA + 3-Methyl-2-oxobutanoic acid + H2O (R01213, EC 2.3.3.13). Catalysed by 2-isopropylmalate synthase: E2N92_10405.
2. alpha-Isopropylmalate => (2R,3S)-3-Isopropylmalate. alpha-Isopropylmalate <=> 2-Isopropylmaleate + H2O (R03968, EC 4.2.1.33). Catalysed by 3-isopropylmalate/(R)-2-methylmalate dehydratase large subunit: E2N92_03080; 3-isopropylmalate/(R)-2-methylmalate dehydratase small subunit: E2N92_03085. Then: (2R,3S)-3-Isopropylmalate <=> 2-Isopropylmaleate + H2O (R04001, EC 4.2.1.33). Catalysed by 3-isopropylmalate/(R)-2-methylmalate dehydratase large subunit: E2N92_03080; 3-isopropylmalate/(R)-2-methylmalate dehydratase small subunit: E2N92_03085.
3. (2R,3S)-3-Isopropylmalate <=> 4-Methyl-2-oxopentanoate. (2R,3S)-3-Isopropylmalate + NAD+ <=> (2S)-2-Isopropyl-3-oxosuccinate + NADH + H+ (R04426, EC 1.1.1.85). Catalysed by 3-isopropylmalate dehydrogenase: E2N92_03090. Then: 4-Methyl-2-oxopentanoate + CO2 <=> (2S)-2-Isopropyl-3-oxosuccinate (R01652). Non-enzymatic.

[UDP-GlcNAc biosynthesis, prokaryotes, Fru-6P => UDP-GlcNAc (module M00909, complete in this genome)]
1. D-Fructose 6-phosphate <=> D-Glucosamine 6-phosphate. L-Glutamine + D-Fructose 6-phosphate <=> L-Glutamate + D-Glucosamine 6-phosphate (R00768, EC 2.6.1.16). Catalysed by glutamine---fructose-6-phosphate transaminase (isomerizing): glmS (E2N92_07185).
2. D-Glucosamine 6-phosphate <=> alpha-D-Glucosamine 1-phosphate. alpha-D-Glucosamine 1-phosphate <=> D-Glucosamine 6-phosphate (R02060, EC 5.4.2.10). Catalysed by phosphoglucosamine mutase: E2N92_07170.
3. alpha-D-Glucosamine 1-phosphate <=> N-Acetyl-alpha-D-glucosamine 1-phosphate. Acetyl-CoA + alpha-D-Glucosamine 1-phosphate <=> CoA + N-Acetyl-alpha-D-glucosamine 1-phosphate (R05332, EC 2.3.1.157). Catalysed by UDP-N-acetylglucosamine diphosphorylase / glucose-1-phosphate thymidylyltransferase / UDP-N-acetylgalactosamine diphosphorylase / glucosamine-1-phosphate N-acetyltransferase / galactosamine-1-phosphate N-acetyltransferase: E2N92_07175.
4. N-Acetyl-alpha-D-glucosamine 1-phosphate <=> UDP-N-acetyl-alpha-D-glucosamine. UTP + N-Acetyl-alpha-D-glucosamine 1-phosphate <=> Diphosphate + UDP-N-acetyl-alpha-D-glucosamine (R00416, EC 2.7.7.23). Catalysed by UDP-N-acetylglucosamine diphosphorylase / glucose-1-phosphate thymidylyltransferase / UDP-N-acetylgalactosamine diphosphorylase / glucosamine-1-phosphate N-acetyltransferase / galactosamine-1-phosphate N-acetyltransferase: E2N92_07175.

[Thiamine salvage pathway, HMP/HET => TMP (module M00899, complete in this genome)]
1. 5-(2-Hydroxyethyl)-4-methylthiazole <=> 4-Methyl-5-(2-phosphooxyethyl)thiazole. ATP + 5-(2-Hydroxyethyl)-4-methylthiazole <=> ADP + 4-Methyl-5-(2-phosphooxyethyl)thiazole (R04448, EC 2.7.1.50). Catalysed by hydroxyethylthiazole kinase: thiM (E2N92_05520).
2. New starting compound: 4-Amino-5-hydroxymethyl-2-methylpyrimidine <=> 4-Amino-2-methyl-5-(phosphooxymethyl)pyrimidine. ATP + 4-Amino-5-hydroxymethyl-2-methylpyrimidine <=> ADP + 4-Amino-2-methyl-5-(phosphooxymethyl)pyrimidine (R03471, EC 2.7.1.49). Catalysed by hydroxymethylpyrimidine/phosphomethylpyrimidine kinase: thiD.
3. 4-Amino-2-methyl-5-(phosphooxymethyl)pyrimidine <=> 4-Amino-5-hydroxymethyl-2-methylpyrimidine diphosphate. Reaction R04509 (thiD), as in step 4 of module M00896.
4. 4-Amino-5-hydroxymethyl-2-methylpyrimidine diphosphate + 4-Methyl-5-(2-phosphooxyethyl)thiazole <=> Thiamin monophosphate. 4-Amino-5-hydroxymethyl-2-methylpyrimidine diphosphate + 4-Methyl-5-(2-phosphooxyethyl)thiazole <=> Diphosphate + Thiamin monophosphate (R03223, EC 2.5.1.3). Catalysed by thiamine-phosphate pyrophosphorylase: thiE.

[UDP-GalNAcA biosynthesis, UDP-GlcNAc => UDP-GalNAcA (module M01036, complete in this genome)]
1. UDP-N-acetyl-alpha-D-glucosamine <=> UDP-N-acetyl-2-amino-2-deoxy-D-glucuronate. UDP-N-acetyl-alpha-D-glucosamine + 2 NAD+ + H2O <=> UDP-N-acetyl-2-amino-2-deoxy-D-glucuronate + 2 NADH + 2 H+ (R00421, EC 1.1.1.136). Catalysed by UDP-N-acetyl-D-glucosamine/UDP-N-acetyl-D-galactosamine dehydrogenase: E2N92_02840, E2N92_10750; UDP-N-acetyl-D-glucosamine dehydrogenase: E2N92_10495.
2. UDP-N-acetyl-2-amino-2-deoxy-D-glucuronate <=> UDP-N-acetyl-D-galactosaminuronic acid (R08706, EC 5.1.3.45). Catalysed by UDP-N-acetylglucosamine/UDP-N-acetyl-alpha-D-glucosaminouronate 4-epimerase: E2N92_02835, E2N92_10755, E2N92_10760.
3. From the substrate of step 1: UDP-N-acetyl-alpha-D-glucosamine <=> UDP-N-acetyl-D-galactosamine (R00418, EC 5.1.3.7). Catalysed by UDP-N-acetylglucosamine/UDP-N-acetyl-alpha-D-glucosaminouronate 4-epimerase: E2N92_02835, E2N92_10755, E2N92_10760.
